Lipopolysaccharide Biosynthesis / Recycling in Zymomonas mobilis subsp. mobilis ZM4 = ATCC 31821
Subsystem of Zm_model_may_16_anaerobic_GF_2026_isobutanol (nnguyen3/Zmobilis-OptKnock), a genome-scale metabolic model of Zymomonas mobilis subsp. mobilis ZM4 = ATCC 31821. It holds 51 reactions and 25 genes.

1. Sedoheptulose 7-phosphate isomerase (S7PI), EC 5.3.1.28
   Sedoheptulose 7-phosphate => D-Glycero-D-manno-heptose 7-phosphate  (cytosol)
   Genes: ZMO1_ZMO1294

2. D-glycero-D-manno-heptose 7-phosphate kinase (GMHEPK)
   ATP + D-Glycero-D-manno-heptose 7-phosphate => H+ + ADP + D-Glycero-D-manno-heptose 1,7-bisphosphate  (cytosol)
   Genes: ZMO1_ZMO1895

3. D-glycero-D-manno-heptose 1,7-bisphosphate phosphatase (GMHEPPA)
   H2O + D-Glycero-D-manno-heptose 1,7-bisphosphate => Phosphate + D-Glycero-D-manno-heptose 1-phosphate  (cytosol)
   Genes: ZMO1_ZMO1805 or ZMO1_ZMO0497

4. D-glycero-D-manno-hepose 1-phosphate adenyltransferase (GMHEPAT), EC 2.7.7.70
   H+ + ATP + D-Glycero-D-manno-heptose 1-phosphate => Diphosphate + ADP-D-glycero-D-manno-heptose  (cytosol)
   Genes: ZMO1_ZMO1895

5. ADP-D-glycero-D-manno-heptose epimerase (AGMHE), EC 5.1.3.20
   ADP-D-glycero-D-manno-heptose => ADP-L-glycero-D-manno-heptose  (cytosol)
   Genes: ZMO1_ZMO0941 or ZMO1_ZMO0867

6. Heptosyltransferase IV (LPS core synthesis) (HEPT4), EC 2.4.1.56
   ADP-L-glycero-D-manno-heptose + Glucosyl-glucosyl-galactosyl-glucosyl-inner core oligosaccharide lipid A => H+ + ADP + Core oligosaccharide lipid A  (cytosol)
   Genes: ZMO1_ZMO1957

7. Core oligosaccharide lipid A transport via ABC system (periplasm) (COLIPAabcpp)
   ATP [cytosol] + H2O [cytosol] + Core oligosaccharide lipid A [cytosol] => H+ [cytosol] + ADP [cytosol] + Phosphate [cytosol] + Core oligosaccharide lipid A [periplasm]
   Genes: ZMO1_ZMO1790

8. Core oligosaccharide lipid A transport via ABC system (periplasm to extracellular) (COLIPAabctex)
   ATP [cytosol] + Core oligosaccharide lipid A [periplasm] + H2O [cytosol] => H+ [cytosol] + ADP [cytosol] + Phosphate [cytosol] + Core oligosaccharide lipid A [extracellular space]
   Genes: (ZMO1_ZMO1393 or ZMO1_ZMO1394) and ZMO1_ZMO0277

9. Heptosyltransferase I (LPS core synthesis) (HEPT1), EC 2.4
   ADP-L-glycero-D-manno-heptose + KDO(2)-lipid (A) => H+ + Heptosyl-kdo2-lipidA + ADP  (cytosol)

10. Heptosyltransferase II (LPS core synthesis) (HEPT2), EC 2
   ADP-L-glycero-D-manno-heptose + Heptosyl-kdo2-lipidA => H+ + ADP + Heptosyl-heptosyl-kdo2-lipidA  (cytosol)

11. LPS heptose kinase I (LPS core synthesis) (HEPK1)
   Heptosyl-heptosyl-kdo2-lipidA + ATP => H+ + Phospho-heptosyl-heptosyl-kdo2-lipidA + ADP  (cytosol)

12. Heptosyltransferase III (LPS core synthesis) (HEPT3)
   ADP-L-glycero-D-manno-heptose + Phospho-heptosyl-heptosyl-kdo2-lipidA => Heptosyl-phospho-heptosyl-heptosyl-kdo2-lipidA + H+ + ADP  (cytosol)

13. LPS heptose kinase II (LPS core synthesis) (HEPK2)
   Heptosyl-phospho-heptosyl-heptosyl-kdo2-lipidA + ATP => Phospho-heptosyl-phospho-heptosyl-heptosyl-kdo2-lipidA + H+ + ADP  (cytosol)
   Genes: ZMO1_ZMO1189

14. 3-deoxy-D-manno-octulosonic acid transferase III (LPS core biosynthesis) (MOAT3C)
   Phospho-heptosyl-phospho-heptosyl-heptosyl-kdo2-lipidA + CMP-3-deoxy-D-manno-octulosonate => H+ + Kdo-phospho-heptosyl-phospho-heptosyl-heptosyl-kdo2-lipidA + CMP  (cytosol)

15. Rhamnosyltransferase I (LPS core biosynthesis) (RHAT1)
   Kdo-phospho-heptosyl-phospho-heptosyl-heptosyl-kdo2-lipidA + DTDP-L-rhamnose => H+ + Inner core oligosaccharide lipid A (E coli) + DTDP  (cytosol)

16. Glucosyltransferase I (LPS core synthesis) (GLCTR1)
   Inner core oligosaccharide lipid A (E coli) + UDPglucose => H+ + Glucosyl-inner core oligosaccharide lipid A + UDP  (cytosol)
   Genes: ZMO1_ZMO1735

17. Galactosyltransferase I (LPS core synthesis) (GALT1)
   Glucosyl-inner core oligosaccharide lipid A + UDPglucose => H+ + Galactosyl-glucosyl-inner core oligosaccharide lipid A + UDP  (cytosol)
   Genes: ZMO1_ZMO1957

18. Glucosyltransferase II (LPS core synthesis) (GLCTR2)
   UDPglucose + Galactosyl-glucosyl-inner core oligosaccharide lipid A => H+ + Glucosyl-galactosyl-glucosyl-inner core oligosaccharide lipid A + UDP  (cytosol)

19. Glucosyltransferase III (LPS core synthesis) (GLCTR3)
   Glucosyl-galactosyl-glucosyl-inner core oligosaccharide lipid A + UDPglucose => H+ + Glucosyl-glucosyl-galactosyl-glucosyl-inner core oligosaccharide lipid A + UDP  (cytosol)
   Genes: ZMO1_ZMO1957

20. 3-deoxy -D-manno-octulosonic -acid 8-phosphate synthase (KDOPS), EC 2.5.1.55
   Phosphoenolpyruvate + H2O + D-Arabinose 5-phosphate => Phosphate + 3-Deoxy-D-manno-octulosonate 8-phosphate  (cytosol)
   Genes: ZMO1_ZMO1488

21. 3-deoxy-manno-octulosonate-8-phosphatase (KDOPP), EC 3.1.3.45
   H2O + 3-Deoxy-D-manno-octulosonate 8-phosphate => Phosphate + 3-Deoxy-D-manno-2-octulosonate  (cytosol)
   Genes: ZMO1_ZMO1180

22. 3-deoxy-manno-octulosonate cytidylyltransferase (KDOCT2), EC 2.7.7.38
   CTP + 3-Deoxy-D-manno-2-octulosonate => Diphosphate + CMP-3-deoxy-D-manno-octulosonate  (cytosol)
   Genes: ZMO1_ZMO1489

23. 3-deoxy-D-manno-octulosonic acid transferase (MOAT), EC 2.4.99.12
   CMP-3-deoxy-D-manno-octulosonate + 2,3,2'3'-Tetrakis(beta-hydroxymyristoyl)-D-glucosaminyl-1,6-beta-D-glucosamine 1,4'-bisphosphate => H+ + CMP + KDO-lipid IV(A)  (cytosol)

24. 3-deoxy-D-manno-octulosonic acid transferase (MOAT2), EC 2.4.99.13
   CMP-3-deoxy-D-manno-octulosonate + KDO-lipid IV(A) => H+ + CMP + KDO(2)-lipid IV(A)  (cytosol)
   Genes: ZMO1_ZMO0792 or ZMO1_ZMO1689

25. Endotoxin Synthesis (lauroyl transferase) (EDTXS1), EC 2.3.1.241
   Dodecanoyl-ACP (n-C12:0ACP) + KDO(2)-lipid IV(A) => KDO(2)-lipid IV(A) with laurate + Acyl carrier protein  (cytosol)

26. UDP-N-acetylglucosamine acyltransferase (UAGAAT), EC 2.3.1.129
   UDP-N-acetyl-D-glucosamine + (R)-3-Hydroxytetradecanoyl-[acyl-carrier protein] <=> UDP-3-O-(3-hydroxytetradecanoyl)-N-acetylglucosamine + Acyl carrier protein  (cytosol)
   Genes: ZMO1_ZMO1279

27. UDP-3-O-acetylglucosamine deacetylase (UHGADA), EC 3.5.1.108
   UDP-3-O-(3-hydroxytetradecanoyl)-N-acetylglucosamine + H2O => Acetate + UDP-3-O-(3-hydroxytetradecanoyl)-D-glucosamine  (cytosol)

28. UDP-3-O-(3-hydroxymyristoyl)glucosamine acyltransferase (U23GAAT), EC 2.3.1.191
   UDP-3-O-(3-hydroxytetradecanoyl)-D-glucosamine + (R)-3-Hydroxytetradecanoyl-[acyl-carrier protein] => H+ + UDP-2,3-bis(3-hydroxytetradecanoyl)glucosamine + Acyl carrier protein  (cytosol)
   Genes: ZMO1_ZMO0704

29. UDP-sugar hydrolase (USHD), EC 3.6.1.54
   UDP-2,3-bis(3-hydroxytetradecanoyl)glucosamine + H2O => 2 H+ + UMP + 2,3-Bis(3-hydroxytetradecanoyl)-beta-D-glucosaminyl 1-phosphate  (cytosol)

30. Lipid A disaccaride synthase (LPADSS), EC 2.4.1.182
   2,3-Bis(3-hydroxytetradecanoyl)-beta-D-glucosaminyl 1-phosphate + UDP-2,3-bis(3-hydroxytetradecanoyl)glucosamine => H+ + Lipid A Disaccharide + UDP  (cytosol)

31. Tetraacyldisaccharide 4'kinase (TDSK), EC 2.7.1.130
   ATP + Lipid A Disaccharide => H+ + ADP + 2,3,2'3'-Tetrakis(beta-hydroxymyristoyl)-D-glucosaminyl-1,6-beta-D-glucosamine 1,4'-bisphosphate  (cytosol)

32. Endotoxin Synthesis (myristoyl transferase) (EDTXS2), EC 2.3.1.243
   KDO(2)-lipid IV(A) with laurate + Myristoyl-ACP (n-C14:0ACP) => KDO(2)-lipid (A) + Acyl carrier protein  (cytosol)

33. Lipid A transport via ABC system (periplasm) (LIPAabcpp)
   KDO(2)-lipid (A) [cytosol] + ATP [cytosol] + H2O [cytosol] => H+ [cytosol] + ADP [cytosol] + Phosphate [cytosol] + KDO(2)-lipid (A) [periplasm]
   Genes: ZMO1_ZMO1790

34. Phosphoethanolamine transferase (c-C16:1) (PETNT161pp)
   KDO(2)-lipid (A) + Phosphatidylethanolamine (dihexadec-9enoyl, n-C16:1) => Phosphoethanolamine KDO(2)-lipid (A) + 1,2-Diacyl-sn-glycerol (dihexadec-9-enoyl, n-C16:1)  (periplasm)

35. Phosphoethanolamine lipid A transport via ABC system (periplasm to extracellular) (ENLIPAabctex)
   ATP [cytosol] + Phosphoethanolamine KDO(2)-lipid (A) [periplasm] + H2O [cytosol] => H+ [cytosol] + ADP [cytosol] + Phosphate [cytosol] + Phosphoethanolamine KDO(2)-lipid (A) [extracellular space]
   Genes: (ZMO1_ZMO1393 or ZMO1_ZMO1394) and ZMO1_ZMO0277

36. Lipid A transport via ABC system (periplasm to extracellular) (LIPAabctex)
   KDO(2)-lipid (A) [periplasm] + ATP [cytosol] + H2O [cytosol] => H+ [cytosol] + ADP [cytosol] + Phosphate [cytosol] + KDO(2)-lipid (A) [extracellular space]
   Genes: (ZMO1_ZMO1393 or ZMO1_ZMO1394) and ZMO1_ZMO0277

37. Phosphoethanolamine transferase (c-C16:1) (PETNT181pp)
   KDO(2)-lipid (A) + Phosphatidylethanolamine (dioctadec-11-enoyl, n-C18:1) => 1,2-Diacyl-sn-glycerol (dioctadec-11-enoyl, n-C18:1) + Phosphoethanolamine KDO(2)-lipid (A)  (periplasm)

38. Lipid (cold) A transport via ABC system (periplasm) (LIPACabcpp)
   ATP [cytosol] + H2O [cytosol] + Cold adapted KDO(2)-lipid (A) [cytosol] => H+ [cytosol] + Cold adapted KDO(2)-lipid (A) [periplasm] + ADP [cytosol] + Phosphate [cytosol]
   Genes: ZMO1_ZMO1790

39. Cold lipid A transport via ABC system (periplasm to extracellular) (CLIPAabctex)
   Cold adapted KDO(2)-lipid (A) [periplasm] + ATP [cytosol] + H2O [cytosol] => H+ [cytosol] + ADP [cytosol] + Cold adapted KDO(2)-lipid (A) [extracellular space] + Phosphate [cytosol]
   Genes: (ZMO1_ZMO1393 or ZMO1_ZMO1394) and ZMO1_ZMO0277

40. Rhamanosyl-N-acetylglucosamyl-undecaprenyl diphosphate O-acetyltransferase (LPS O16 antigen biosynthesis) (O16AT)
   Acetyl-CoA + Rhamanosyl-N-acetylglucosamyl-undecaprenyl diphosphate => CoA + O-acetyl-rhamanosyl-N-acetylglucosamyl-undecaprenyl diphosphate  (cytosol)
   Genes: ZMO1_ZMO1806

41. Glucosyltransferase I (LPS O16 antigen biosynthesis) (O16GLCT1)
   UDPglucose + O-acetyl-rhamanosyl-N-acetylglucosamyl-undecaprenyl diphosphate => H+ + Glucosyl-O-acetyl-rhamanosyl-N-acetylglucosamyl-undecaprenyl diphosphate + UDP  (cytosol)
   Genes: ZMO1_ZMO1232

42. UDP-glucuronate C-4'' decarboxylase (UDPGDC), EC 1.1.1.305
   NAD+ + UDP-D-glucuronate => UDP-4-keto-pyranose + NADH + CO2  (cytosol)
   Genes: ZMO1_ZMO0811

43. UDP-4''-ketopentose:UDP-4-amino-4-deoxy-L-arabinose aminotransferase (UDPKAAT), EC 2.6.1.87
   L-Glutamate + UDP-4-keto-pyranose <=> 2-Oxoglutarate + Uridine 5''-diphospho-{beta}-4-deoxy-4-amino-L-arabinose  (cytosol)
   Genes: ZMO1_ZMO0342

44. UDP-L-Ara4N formyltransferase (ULA4NFT), EC 2.1.2.13
   10-Formyltetrahydrofolate + Uridine 5''-diphospho-{beta}-4-deoxy-4-amino-L-arabinose => H+ + 5,6,7,8-Tetrahydrofolate + Uridine 5''-diphospho-{beta}-4-deoxy-4-formamido-L-arabinose  (cytosol)
   Genes: ZMO1_ZMO0811

45. Undecaprenyl phosphate-L-Ara4FN transferase (UPLA4FNT)
   Uridine 5''-diphospho-{beta}-4-deoxy-4-formamido-L-arabinose + Undecaprenyl phosphate => Undecaprenyl phosphate-4-amino-4-formyl-L-arabinose + UDP  (cytosol)
   Genes: ZMO1_ZMO0503

46. Enterobacterial common antigen polymerase (periplasm) (ECAP3pp)
   (enterobacterial common antigen)x3 undecaprenyl-diphosphate + Undecaprenyl-diphospho N-acetylglucosamine-N-acetylmannosaminuronate-N-acetamido-4,6-dideoxy-D-galactose => (enterobacterial common antigen)x4 undecaprenyl-diphosphate + Undecaprenyl diphosphate + H+  (periplasm)

47. KDO(2)-lipid IV A transport via ABC system (periplasm to extracellular) (K2L4Aabctex)
   ATP [cytosol] + KDO(2)-lipid IV(A) [periplasm] + H2O [cytosol] => H+ [cytosol] + ADP [cytosol] + Phosphate [cytosol] + KDO(2)-lipid IV(A) [extracellular space]
   Genes: (ZMO1_ZMO1393 or ZMO1_ZMO1394) and ZMO1_ZMO0277

48. Arabinose modified core oligosaccharide lipid A transport via ABC system (periplasm to extracellular) (ACOLIPAabctex)
   ATP [cytosol] + 4-Amino-4-deoxy-L-arabinose modified core oligosaccharide lipid A [periplasm] + H2O [cytosol] => H+ [cytosol] + ADP [cytosol] + Phosphate [cytosol] + 4-Amino-4-deoxy-L-arabinose modified core oligosaccharide lipid A [extracellular space]
   Genes: (ZMO1_ZMO1393 or ZMO1_ZMO1394) and ZMO1_ZMO0277

49. Enterobacterial common antigen (x4) core oligosaccharide lipid A transport via ABC system (periplasm to extracellular) (ECA4COLIPAabctex)
   ATP [cytosol] + (enterobacterial common antigen)x4 core oligosaccharide lipid A [periplasm] + H2O [cytosol] => H+ [cytosol] + ADP [cytosol] + Phosphate [cytosol] + (enterobacterial common antigen)x4 core oligosaccharide lipid A [extracellular space]
   Genes: (ZMO1_ZMO1393 or ZMO1_ZMO1394) and ZMO1_ZMO0277

50. Core oligosaccharide lipid A diphosphate transport via ABC system (periplasm to extracellular) (COLIPAPabctex)
   Core oligosaccharide lipid A diphosphate [periplasm] + ATP [cytosol] + H2O [cytosol] => H+ [cytosol] + ADP [cytosol] + Phosphate [cytosol] + Core oligosaccharide lipid A diphosphate [extracellular space]
   Genes: (ZMO1_ZMO1393 or ZMO1_ZMO1394) and ZMO1_ZMO0277

51. O16 antigen (x4) core oligosaccharide lipid A transport via ABC system (periplasm to extracellular) (O16A4COLIPAabctex)
   ATP [cytosol] + H2O [cytosol] + (O16 antigen)x4 core oligosaccharide lipid A [periplasm] => H+ [cytosol] + (O16 antigen)x4 core oligosaccharide lipid A [extracellular space] + ADP [cytosol] + Phosphate [cytosol]
   Genes: (ZMO1_ZMO1393 or ZMO1_ZMO1394) and ZMO1_ZMO0277

Genes: ZMO1_ZMO1489, ZMO1_ZMO1805, ZMO1_ZMO0497, ZMO1_ZMO1294, ZMO1_ZMO0941, ZMO1_ZMO0867, ZMO1_ZMO1895, ZMO1_ZMO1488, ZMO1_ZMO1180, ZMO1_ZMO0704, ZMO1_ZMO1279, ZMO1_ZMO0792, ZMO1_ZMO1689, ZMO1_ZMO1232, ZMO1_ZMO1735, ZMO1_ZMO1790, ZMO1_ZMO1957, ZMO1_ZMO1806, ZMO1_ZMO0811, ZMO1_ZMO0342, ZMO1_ZMO0503, ZMO1_ZMO1189, ZMO1_ZMO1393, ZMO1_ZMO1394, ZMO1_ZMO0277